gapfilled (petemeng/metagenomics-best-practices): Amino acid metabolism: Valine, Leucine and Isoleucine biosynthesis
Organism: an organism or community that the file does not name
3 reactions and 2 genes.
The model file names no subsystems; reactions are grouped by the subsystem or pathway that their identifiers have in BiGG, VMH, KEGG or MetaCyc, so a group may be only a fragment of its pathway.

- 2-(alpha-Hydroxyethyl)thiamine diphosphate + Pyruvate -> (S)-2-Acetolactate + Thiamine diphosphate in the cytosol. Acetolactate synthase (step 2), encoded by SGB_021__k141_35556_7.
- (S)-2-Aceto-2-hydroxybutanoate -> (R)-3-Hydroxy-3-methyl-2-oxopentanoate in the cytosol. Ketol-acid reductoisomerase, encoded by SGB_021__k141_79_21.
- (R)-3-Hydroxy-3-methyl-2-oxopentanoate + H+ + NADPH -> (R)-2,3-Dihydroxy-3-methylpentanoate + NADP+ in the cytosol. Ketol-acid reductoisomerase, (R)-2,3-Dihydroxy-3-methylpentanoate forming, encoded by SGB_021__k141_79_21.

Genes: SGB_021__k141_35556_7, SGB_021__k141_79_21